One subsystem of AGORA2 Helicobacter pylori HP250BFii, a genome-scale metabolic model of Helicobacter pylori HP250BFii, version 2.01: 18 reactions and 15 genes.
Reactions are grouped by the subsystem they have in other AGORA2 strains.

- Ethanol + Nicotinamide adenine dinucleotide <=> Acetaldehyde + proton + Nicotinamide adenine dinucleotide - reduced in the cytoplasm. alcohol dehydrogenase (ethanol) (EC 1.1.1.1, 1.1.1.71), encoded by HMPREF1444_RS05050 or HMPREF1444_RS06355.
- D-Glycerate 2-phosphate <=> Water + Phosphoenolpyruvate in the cytoplasm. Enolase (EC 4.2.1.11), encoded by 1159072.3.449_3.peg.
- D-Fructose 1,6-bisphosphate <=> Dihydroxyacetone phosphate + Glyceraldehyde 3-phosphate in the cytoplasm. Fructose-Bisphosphate Aldolase (EC 4.1.2.13), encoded by 1159072.3.471_5.peg.
- Dihydroxyacetone phosphate <=> Glyceraldehyde 3-phosphate in the cytoplasm. Triose-Phosphate Isomerase (EC 5.3.1.1), encoded by 1159072.3.488_45.peg.
- Glyceraldehyde 3-phosphate + Nicotinamide adenine dinucleotide + hydrogenphosphate <=> 3-Phospho-D-glyceroyl phosphate + proton + Nicotinamide adenine dinucleotide - reduced in the cytoplasm. Glyceraldehyde-3-Phosphate Dehydrogenase (EC 1.2.1.12, 1.2.1.59), encoded by 1159072.3.1077_11.peg or 1159072.3.642_11.peg.
- 3-Phospho-D-glycerate + ATP <=> 3-Phospho-D-glyceroyl phosphate + ADP in the cytoplasm. Phosphoglycerate Kinase (EC 2.7.2.3), encoded by 1159072.3.643_30.peg.
- D-Fructose 1,6-bisphosphate + Water => D-Fructose 6-phosphate + hydrogenphosphate in the cytoplasm. Fructose-Bisphosphatase (EC 3.1.3.11), encoded by 1159072.3.191_8.peg.
- beta-D-glucose 6-phosphate <=> D-Fructose 6-phosphate in the cytoplasm. beta-D-Glucose 6-phosphate ketol-isomerase (EC 5.3.1.9), encoded by HMPREF1444_RS06110.
- D-Glucose 6-phosphate <=> D-Fructose 6-phosphate in the cytoplasm. Glucose-6-Phosphate Isomerase (EC 5.3.1.9), encoded by 1159072.3.1538_27.peg.
- ATP + D-glucose => ADP + D-Glucose 6-phosphate + proton in the cytoplasm. Hexokinase (D-Glucose:ATP) (EC 2.7.1.1, 2.7.1.2), encoded by HMPREF1444_RS06350.
- D-Glucose 6-phosphate <=> beta-D-glucose 6-phosphate in the cytoplasm. alpha-D-Glucose 6-phosphate ketol-isomerase (EC 5.3.1.9), encoded by HMPREF1444_RS06110.
- D-Glucose 1-phosphate <=> D-Glucose 6-phosphate in the cytoplasm. Phosphoglucomutase (EC 5.4.2.2, 5.4.2.5, 5.4.2.8), encoded by HMPREF1444_RS09410.
- ATP + beta D-glucose => ADP + beta-D-glucose 6-phosphate + proton in the cytoplasm. ATPD-glucose 6-phosphotransferase (EC 2.7.1.1), encoded by HMPREF1444_RS06350.
- D-Glycerate 2-phosphate <=> 3-Phospho-D-glycerate in the cytoplasm. Phosphoglycerate Mutase (EC 5.4.2.1, 5.4.2.11, 5.4.2.12), encoded by 1159072.3.247_34.peg.
- ATP + Water + Pyruvate => AMP + 2 proton + Phosphoenolpyruvate + hydrogenphosphate in the cytoplasm. phosphoenolpyruvate synthase (EC 2.7.9.2), encoded by HMPREF1444_RS07470.
- proton + lipoamide + Pyruvate => S-Acetyldihydrolipoamide + Carbon dioxide in the cytoplasm. pyruvate dehydrogenase (lipoamide) (EC 1.2.4.1), no gene assigned.
- S-Acetyldihydrolipoamide + Coenzyme A <=> Acetyl-CoA + dihydrolipoamide in the cytoplasm. pyruvate dehydrogenase (dihydrolipoamide) reversible (EC 2.3.1.12), no gene assigned.
- dihydrolipoamide + Nicotinamide adenine dinucleotide => proton + lipoamide + Nicotinamide adenine dinucleotide - reduced in the cytoplasm. pyruvate dehydrogenase (dihydrolipoamide dehydrogenase) (EC 1.8.1.4), no gene assigned.

Genes: HMPREF1444_RS05050, HMPREF1444_RS06355, 1159072.3.449_3.peg, 1159072.3.471_5.peg, 1159072.3.191_8.peg, HMPREF1444_RS06110, 1159072.3.1077_11.peg, 1159072.3.642_11.peg, HMPREF1444_RS06350, 1159072.3.1538_27.peg, 1159072.3.643_30.peg, 1159072.3.247_34.peg, HMPREF1444_RS09410, HMPREF1444_RS07470, 1159072.3.488_45.peg

Subsystem: Glycolysis/gluconeogenesis